One subsystem of Model Exported from COBRA Toolbox (emilpaulitz/PCM), a genome-scale metabolic model of an organism or community that the file does not name: 10 reactions and 9 genes.

reaction | equation | compartment | EC | gene rule | PMID
1-(5-phospho-D-ribosyl)-ATP:diphosphate phospho-alpha-D-ribosyl-transferase | Diphosphate, Pyrophosphate + 1-(5-Phospho-D-ribosyl)-ATP ⇌ Adenosine 5-triphosphate + 6 H+, proton + 5-Phosphoribosyl 1-pyrophosphate | chloroplast | 2.4.2.17 | - | -
L-histidinol:NAD+ oxidoreductase | NAD+ + L-histidinol ⇌ NADH + H+, proton + L-histidinal | chloroplast | 1.1.1.23 | lcl_NC_050096.1_prot_NP_001159131.1_7789 or lcl_NC_050096.1_prot_XP_008679398.1_7790 or lcl_NC_050096.1_prot_XP_020408632.1_7788 | -
5-Amino-2-oxopentanoate:2-oxoglutarate aminotransferase | alpha-Ketoglutarate, 2-Oxoglutarate + H+, proton + L-Histidinol phosphate ⇌ Glutamate + 3-(Imidazol-4-yl)-2-oxopropyl phosphate | chloroplast | 2.6.1.9 | - | -
L-histidinal:NAD+ oxidoreductase | H2O, water + NAD+ + L-histidinal → NADH + H+, proton + L-Histidine | chloroplast | 1.1.1.23 | lcl_NC_050096.1_prot_NP_001159131.1_7789 or lcl_NC_050096.1_prot_XP_008679398.1_7790 or lcl_NC_050096.1_prot_XP_020408632.1_7788 | -
L-histidinol-phosphate phosphohydrolase | H2O, water + L-Histidinol phosphate → Orthophosphate + 2 H+, proton + L-histidinol | chloroplast | 3.1.3.15 | - | -
D-erythro-1-(Imidazol-4-yl)glycerol 3-phosphate hydro-lyase | D-erythro-1-(Imidazol-4-yl)glycerol 3-phosphate → H2O, water + 3-(Imidazol-4-yl)-2-oxopropyl phosphate | chloroplast | 4.2.1.19 | LOC100194281 or lcl_NC_050097.1_prot_NP_001354013.1_715 or lcl_NC_050097.1_prot_XP_008667297.1_713 or lcl_NC_050097.1_prot_XP_008667298.1_714 or lcl_NC_050097.1_prot_XP_008667299.1_712 | -
Phosphoribosyl-ATP pyrophosphohydrolase | H2O, water + 1-(5-Phospho-D-ribosyl)-ATP → Diphosphate, Pyrophosphate + 3 H+, proton + Phosphoribosyl-AMP | chloroplast | 3.6.1.31 | - | -
1-(5-phospho-D-ribosyl)-AMP 1,6-hydrolase | H2O, water + Phosphoribosyl-AMP → 5-(5-Phospho-D-ribosylaminoformimino)-1-(5-phosphoribosyl)-imidazole-4-carboxamide | chloroplast | 3.5.4.19 | LOC100284200 | -
N-(5'-phospho-D-ribosylformimino)-5-amino-1- (5''-phospho-D-ribosyl)-4-imidazolecarboxamide ketol-isomerase; | 5-(5-Phospho-D-ribosylaminoformimino)-1-(5-phosphoribosyl)-imidazole-4-carboxamide → N-(5'-Phospho-D-1'-ribulosylformimino)-5-amino-1-(5''-phospho-D-ribosyl)-4-imidazolecarboxamide | chloroplast | 5.3.1.16 | - | -
5-[(5-phospho-1-deoxy-D-ribulos-1-ylamino)methylideneamino]-1-(5-phospho-beta-D-ribosyl)imidazole-4-carboxamide D-erythro-1-(imidazol-4-yl)glycerol 3-phosphate-lyase (L-glutamine-hydrolysing; 5-amino-1-(5-phospho-beta-D-ribosyl)imidazole-4-carboxamide-forming) | Glutamine + N-(5'-Phospho-D-1'-ribulosylformimino)-5-amino-1-(5''-phospho-D-ribosyl)-4-imidazolecarboxamide → Glutamate + 3 H+, proton + D-erythro-1-(Imidazol-4-yl)glycerol 3-phosphate + 5-amino-1-(5-phospho-D-ribosyl)imidazole-4-carboxamide | chloroplast | 4.3.2.10 | - | -

Subsystem: MetaCyc:L-histidine biosynthesis